# Cardiolipin Biosynthesis CL(a-13:0/a-17:0/a-25:0/18:2(9Z,11Z))[rac] (SMP0418776)

Organism: Mus musculus
Category: Metabolite Pathway / Metabolic

## Description
Cardiolipin (CL) is an important component of the inner mitochondrial membrane where it constitutes about 20% of the total lipid composition. It is essential for the optimal function of numerous enzymes that are involved in mitochondrial energy metabolism (Wikipedia). Cardiolipin biosynthesis occurs mainly in the mitochondria, but there also exists an alternative synthesis route for CDP-diacylglycerol that takes place in the endoplasmic reticulum. This second route may supplement this pathway. All membrane-localized enzymes are coloured dark green in the image. First, dihydroxyacetone phosphate (or glycerone phosphate) from glycolysis is used by the cytosolic enzyme glycerol-3-phosphate dehydrogenase [NAD(+)] to synthesize sn-glycerol 3-phosphate. Second, the mitochondrial outer membrane enzyme glycerol-3-phosphate acyltransferase esterifies an acyl-group to the sn-1 position of sn-glycerol 3-phosphate to form 1-acyl-sn-glycerol 3-phosphate (lysophosphatidic acid or LPA). Third, the enzyme 1-acyl-sn-glycerol-3-phosphate acyltransferase converts LPA into phosphatidic acid (PA or 1,2-diacyl-sn-glycerol 3-phosphate) by esterifying an acyl-group to the sn-2 position of the glycerol backbone. PA is then transferred to the inner mitochondrial membrane to continue cardiolipin synthesis. Fourth, magnesium-dependent phosphatidate cytidylyltransferase catalyzes the conversion of PA into CDP-diacylglycerol. Fifth, CDP-diacylglycerol--glycerol-3-phosphate 3-phosphatidyltransferase synthesizes phosphatidylglycerophosphate (PGP). Sixth, phosphatidylglycerophosphatase and protein-tyrosine phosphatase dephosphorylates PGP to form phosphatidylglycerol (PG). Last, cardiolipin synthase catalyzes the synthesis of cardiolipin by transferring a phosphatidyl group from a second CDP-diacylglycerol to PG. It requires a divalent metal cation cofactor.

## Proteins
Glycerol-3-phosphate dehydrogenase [NAD(+)], cytoplasmic (Gpd1, P13707); Glycerol-3-phosphate dehydrogenase [NAD(+)], cytoplasmic (Gpd1, Q5DTS5); 1-Acyl-sn-glycerol-3-phosphate acyltransferase epsilon (Agpat5, Q9D1E8); 1-acyl-sn-glycerol-3-phosphate acyltransferase epsilon (Agpat5, Q8CGN6); Phosphatidate cytidylyltransferase 2 (Cds2, Q99L43); Phosphatidate cytidylyltransferase 2 (Cds2, Q6NSU1); CDP-diacylglycerol--glycerol-3-phosphate 3-phosphatidyltransferase, mitochondrial (Pgs1, Q8BHF7); CDP-diacylglycerol--glycerol-3-phosphate 3-phosphatidyltransferase, mitochondrial (Pgs1, Q8R4R7); Phosphatidylglycerophosphatase and protein-tyrosine phosphatase 1 (Ptpmt1, Q66GT5); Phosphatidylglycerophosphatase and protein-tyrosine phosphatase 1 (Ptpmt1, Q9D622); Glycerol-3-phosphate acyltransferase; Cardiolipin synthase

## Genes in the diagram
Gpam, Crls1

## Metabolites
Anteisoheptadecanoyl-CoA; Anteisotridecanoyl-CoA; CDP-DG(a-13:0/a-17:0); CDP-DG(a-25:0/18:2(9Z,11Z)); Coenzyme A; Cytidine monophosphate; Cytidine triphosphate; Dihydroxyacetone phosphate; Glycerol 3-phosphate; Hydrogen Ion; LysoPA(a-13:0/0:0); NAD; NADH; PA(a-13:0/a-17:0); PG(16:0/16:0); PGP(a-13:0/a-17:0); Phosphate; Pyrophosphate; Water

## Reactions among these elements
1. Dihydroxyacetone phosphate + NADH => Glycerol 3-phosphate + NAD; catalyst: Glycerol-3-phosphate dehydrogenase [NAD(+)], cytoplasmic (Gpd1)
2. Anteisotridecanoyl-CoA + Glycerol 3-phosphate => Coenzyme A + LysoPA(a-13:0/0:0); catalyst: Glycerol-3-phosphate acyltransferase
3. LysoPA(a-13:0/0:0) + Anteisoheptadecanoyl-CoA => PA(a-13:0/a-17:0) + Coenzyme A; catalyst: 1-Acyl-sn-glycerol-3-phosphate acyltransferase epsilon
4. Cytidine triphosphate + PA(a-13:0/a-17:0) => Pyrophosphate + CDP-DG(a-13:0/a-17:0); catalyst: Phosphatidate cytidylyltransferase 2
5. CDP-DG(a-13:0/a-17:0) + Glycerol 3-phosphate => PGP(a-13:0/a-17:0) + Cytidine monophosphate; catalyst: CDP-diacylglycerol--glycerol-3-phosphate 3-phosphatidyltransferase, mitochondrial

## References
PMID 3027100, PMID 3755721, PMID 3015943, PMID 1721057, PMID 16682971, PMID 16141072